updated_calvin_cycle (AzizBenA/iABA974_SoF1_GEM): Glycine and Serine Metabolism
Organism: an organism or community that the file does not name
12 reactions and 16 genes.
The model file names no subsystems; reactions are grouped by the subsystem or pathway that their identifiers have in BiGG, VMH, KEGG or MetaCyc, so a group may be only a fragment of its pathway.

reaction | equation | compartment | EC | gene rule | PMID
Alanine glyoxylate aminotransferase  irreversible | L-Alanine + Glyoxylate ⇌ Glycine + Pyruvate | cytosol | 2.6.1.44 | AAFOLC_20155 | -
Glycine hydroxymethyltransferase, reversible | L-Serine + 5,6,7,8-Tetrahydrofolate ⇌ Glycine + H2O + 5,10-Methylenetetrahydrofolate | cytosol | 2.1.2.1 | AAFOLC_15865 | -
(S)-alpha-hydroxyglutarate dehydrogenase | (S)-2-Hydroxyglutarate + NAD+ ⇌ 2-Oxoglutarate + H+ + NADH | cytosol | 1.1.1.272, 1.1.1.399 | AAFOLC_17770 | -
D-serine dehydrogenase | NADP+ + D-Serine ⇌ 2-Aminomalonate semialdehyde + H+ + NADPH | cytosol | - | AAFOLC_09245 | -
L-serine dehydrogenase | NADP+ + L-Serine ⇌ 2-Aminomalonate semialdehyde + H+ + NADPH | cytosol | 1.1.1.276 | AAFOLC_09245 | -
Homoserine dehydrogenase  NADH   irreversible | L-Aspartate 4-semialdehyde + H+ + NADH → L-Homoserine + NAD+ | cytosol | 1.1.1.3 | AAFOLC_14090 | -
Phosphoglycerate dehydrogenase | 3-Phospho-D-glycerate + NAD+ → 3-Phosphohydroxypyruvate + H+ + NADH | cytosol | 1.1.1.95 | AAFOLC_00675 or AAFOLC_05560 or AAFOLC_06975 or AAFOLC_17770 | -
Phosphoserine transaminase | 3-Phosphohydroxypyruvate + L-Glutamate → 2-Oxoglutarate + O-Phospho-L-serine | cytosol | 2.6.1.52 | AAFOLC_00670 | -
Phosphoserine phosphatase (L-serine) | H2O + O-Phospho-L-serine → Phosphate + L-Serine | cytosol | 3.1.3.3 | AAFOLC_13755 | -
L-serine deaminase | L-Serine → Ammonium + Pyruvate | cytosol | 4.3.1.15, 4.3.1.17, 4.3.1.19 | AAFOLC_15530 or AAFOLC_16085 | -
Sarcosine oxidase | H2O + O2 + Sarcosine → Formaldehyde + Glycine + Hydrogen peroxide | cytosol | 1.5.3.1 | AAFOLC_08460 and AAFOLC_08470 | -
L-threonine dehydrogenase | NAD+ + L-Threonine → L-2-Amino-3-oxobutanoate + H+ + NADH | cytosol | 1.1.1.103 | AAFOLC_10300 or AAFOLC_19960 | -